Metabolic pathways - Vidua macroura (Pin-tailed whydah) (part 4 of 9)
KEGG pathway vmc01100
Organism: Vidua macroura (Pin-tailed whydah) (Eukaryotes > Animals > Birds > Passeriformes)
Genes are placed on KEGG's reference pathway by orthology. The organism may not use every step.
Only part of this genome's gene assignments is listed here.

## Pyrimidine degradation, uracil => beta-alanine, thymine => 3-aminoisobutanoate (module M00046, partly present)
Step 1: Uracil <=> 5,6-Dihydrouracil. 5,6-Dihydrouracil + NADP+ <=> Uracil + NADPH + H+ (R00978, EC 1.3.1.2). Catalysed by dihydropyrimidine dehydrogenase (NADP+): DPYD (128811695).
Step 2: 5,6-Dihydrouracil <=> 3-Ureidopropionate. Reaction R02269.
Step 3: 3-Ureidopropionate <=> beta-Alanine. 3-Ureidopropionate + H2O <=> beta-Alanine + CO2 + Ammonia (R00905, EC 3.5.1.6). Catalysed by beta-ureidopropionase: UPB1 (128816259).
Step 4: New starting compound: Thymine <=> (R)-5,6-Dihydrothymine. (R)-5,6-Dihydrothymine + NADP+ <=> Thymine + NADPH + H+ (R01415, EC 1.3.1.2). Catalysed by dihydropyrimidine dehydrogenase (NADP+): DPYD.
Step 5: (R)-5,6-Dihydrothymine <=> (R)-3-Ureidoisobutyrate. Reaction R03055.
Step 6: (R)-3-Ureidoisobutyrate <=> (R)-3-Amino-2-methylpropanoate. (R)-3-Ureidoisobutyrate + H2O <=> (R)-3-Amino-2-methylpropanoate + CO2 + Ammonia (R04666, EC 3.5.1.6). Catalysed by beta-ureidopropionase: UPB1.

## Pyrimidine ribonucleotide biosynthesis, UMP => UDP/UTP,CDP/CTP (module M00052, partly present)
Step 1: UMP <=> UDP. Reaction R00158.
Step 2: UDP <=> UTP. ATP + UDP <=> ADP + UTP (R00156, EC 2.7.4.6). Catalysed by nucleoside-diphosphate kinase: 128817021.
Step 3: UTP <=> CTP. ATP + UTP + Ammonia <=> ADP + Orthophosphate + CTP (R00571, EC 6.3.4.2). Catalysed by CTP synthase: CTPS1 (128819142). Alternatively: ATP + UTP + L-Glutamine + H2O <=> ADP + Orthophosphate + CTP + L-Glutamate (R00573, EC 6.3.4.2). Catalysed by CTP synthase: CTPS1.
Step 4: CTP <=> CDP. ATP + CDP <=> ADP + CTP (R00570, EC 2.7.4.6). Catalysed by nucleoside-diphosphate kinase: 128817021.

## O-glycan biosynthesis, mucin type core (module M00056, partly present)
Step 1: [Protein]-L-serine + UDP-N-acetyl-D-galactosamine <=> Tn antigen. Reaction R05907.
Step 2: Tn antigen <=> Thomsen-Friedenreich antigen. UDP-D-galactose + Tn antigen <=> UDP + Thomsen-Friedenreich antigen (R05908, EC 2.4.1.122). Catalysed by glycoprotein-N-acetylgalactosamine 3-beta-galactosyltransferase: C1GALT1 (128819655).
Step 3: Thomsen-Friedenreich antigen <=> (Gal)1 (GalNAc)1 (GlcNAc)1 (Ser/Thr)1. UDP-N-acetyl-D-glucosamine + Thomsen-Friedenreich antigen <=> UDP + G00025 (R05912, EC 2.4.1.102). Catalysed by beta-1,3-galactosyl-O-glycosyl-glycoprotein beta-1,6-N-acetylglucosaminyltransferase: GCNT1 (128822528); N-acetylglucosaminyltransferase 3, mucin type: GCNT3 (128813290); beta-1,6-N-acetylglucosaminyltransferase 4: GCNT4 (128821874).
Step 4: From the product of step 1: Tn antigen <=> (GalNAc)1 (GlcNAc)1 (Ser/Thr)1. Reaction R05909.
Step 5: (GalNAc)1 (GlcNAc)1 (Ser/Thr)1 <=> (GalNAc)1 (GlcNAc)2 (Ser/Thr)1. UDP-N-acetyl-D-glucosamine + G00028 <=> UDP + G00029 (R05915, EC 2.4.1.148). Catalysed by N-acetylglucosaminyltransferase 3, mucin type: GCNT3.
Step 6: From the product of step 1: Tn antigen <=> (GalNAc)1 (GlcNAc)1 (Ser/Thr)1. UDP-N-acetyl-D-glucosamine + Tn antigen <=> UDP + G00031 (R05910, EC 2.4.1.102). Catalysed by beta-1,3-galactosyl-O-glycosyl-glycoprotein beta-1,6-N-acetylglucosaminyltransferase: GCNT1.

## Tyrosine degradation, tyrosine => homogentisate (module M00044, partly present)
Step 1: L-Tyrosine <=> 3-(4-Hydroxyphenyl)pyruvate. L-Tyrosine + 2-Oxoglutarate <=> 3-(4-Hydroxyphenyl)pyruvate + L-Glutamate (R00734, EC 2.6.1.1, 2.6.1.5). Catalysed by tyrosine aminotransferase: TAT (128812845); aspartate aminotransferase, mitochondrial: GOT2 (128812721).
Step 2: 3-(4-Hydroxyphenyl)pyruvate <=> Homogentisate. Reaction R02521.
Step 3: Homogentisate <=> 4-Maleylacetoacetate. Homogentisate + Oxygen <=> 4-Maleylacetoacetate (R02519, EC 1.13.11.5). Catalysed by homogentisate 1,2-dioxygenase: HGD (128804151).
Step 4: 4-Maleylacetoacetate <=> 4-Fumarylacetoacetate (R03181, EC 5.2.1.2). Catalysed by maleylacetoacetate isomerase: GSTZ1 (128808753).
Step 5: 4-Fumarylacetoacetate <=> Acetoacetate + Fumarate. Acetoacetate + Fumarate <=> 4-Fumarylacetoacetate + H2O (R01364, EC 3.7.1.2). Catalysed by fumarylacetoacetase: FAH (128813590).

## C5 isoprenoid biosynthesis, mevalonate pathway (module M00095, partly present)
Step 1: Acetyl-CoA <=> Acetoacetyl-CoA. Reaction R00238 (ACAT2, ACAT1, ACAA2, HADHB, ACAA1), as in step 28 of module M00087.
Step 2: Acetoacetyl-CoA + Acetyl-CoA <=> (S)-3-Hydroxy-3-methylglutaryl-CoA. (S)-3-Hydroxy-3-methylglutaryl-CoA + CoA <=> Acetyl-CoA + H2O + Acetoacetyl-CoA (R01978, EC 2.3.3.10). Catalysed by hydroxymethylglutaryl-CoA synthase: HMGCS2 (128811621), HMGCS1 (128821556).
Step 3: (S)-3-Hydroxy-3-methylglutaryl-CoA <=> (R)-Mevalonate. (R)-Mevalonate + CoA + 2 NADP+ <=> (S)-3-Hydroxy-3-methylglutaryl-CoA + 2 NADPH + 2 H+ (R02082, EC 1.1.1.34). Catalysed by hydroxymethylglutaryl-CoA reductase (NADPH): HMGCR (128821880).
Step 4: (R)-Mevalonate <=> (R)-5-Phosphomevalonate. ATP + (R)-Mevalonate <=> ADP + (R)-5-Phosphomevalonate (R02245, EC 2.7.1.36). Catalysed by mevalonate kinase: MVK (128816469).
Step 5: (R)-5-Phosphomevalonate <=> (R)-5-Diphosphomevalonate. Reaction R03245.
Step 6: (R)-5-Diphosphomevalonate <=> Isopentenyl diphosphate. Reaction R01121.
Step 7: Isopentenyl diphosphate <=> Dimethylallyl diphosphate. Reaction R01123.

## beta-Oxidation, peroxisome, VLCFA (module M00861, partly present)
Step 1: (6Z,9Z,12Z,15Z,18Z,21Z)-Tetracosahexaenoyl-CoA => (2E,6Z,9Z,12Z,15Z,18Z,21Z)-Tetracosaheptaenoyl-CoA. (6Z,9Z,12Z,15Z,18Z,21Z)-Tetracosahexaenoyl-CoA + Oxygen <=> (2E,6Z,9Z,12Z,15Z,18Z,21Z)-Tetracosaheptaenoyl-CoA + Hydrogen peroxide (R07934, EC 1.3.3.6). Catalysed by acyl-CoA oxidase: ACOX3, ACOX1.
Step 2: (2E,6Z,9Z,12Z,15Z,18Z,21Z)-Tetracosaheptaenoyl-CoA => (3R,6Z,9Z,12Z,15Z,18Z,21Z)-3-Hydroxytetracosahexaenoyl-CoA. Reaction R07935.
Step 3: (3R,6Z,9Z,12Z,15Z,18Z,21Z)-3-Hydroxytetracosahexaenoyl-CoA => (6Z,9Z,12Z,15Z,18Z,21Z)-3-Oxotetracosahexaenoyl-CoA. Reaction R07936.
Step 4: (6Z,9Z,12Z,15Z,18Z,21Z)-3-Oxotetracosahexaenoyl-CoA => (4Z,7Z,10Z,13Z,16Z,19Z)-Docosahexaenoyl-CoA. (4Z,7Z,10Z,13Z,16Z,19Z)-Docosahexaenoyl-CoA + Acetyl-CoA <=> CoA + (6Z,9Z,12Z,15Z,18Z,21Z)-3-Oxotetracosahexaenoyl-CoA (R07937, EC 2.3.1.16, 2.3.1.176). Catalysed by acetyl-CoA acyltransferase 1: ACAA1; sterol carrier protein 2: SCP2.
Step 5: New starting compound: (6Z,9Z,12Z,15Z,18Z)-Tetracosapentaenoyl-CoA => (2E,6Z,9Z,12Z,15Z,18Z)-Tetracosahexaenoyl-CoA. (6Z,9Z,12Z,15Z,18Z)-Tetracosapentaenoyl-CoA + Oxygen <=> (2E,6Z,9Z,12Z,15Z,18Z)-Tetracosahexaenoyl-CoA + Hydrogen peroxide (R07950, EC 1.3.3.6). Catalysed by acyl-CoA oxidase: ACOX3, ACOX1.
Step 6: (2E,6Z,9Z,12Z,15Z,18Z)-Tetracosahexaenoyl-CoA => (3R,6Z,9Z,12Z,15Z,18Z)-3-Hydroxytetracosapentaenoyl-CoA. Reaction R07951.
Step 7: (3R,6Z,9Z,12Z,15Z,18Z)-3-Hydroxytetracosapentaenoyl-CoA => (6Z,9Z,12Z,15Z,18Z)-3-Oxotetracosapentaenoyl-CoA. Reaction R07952.
Step 8: (6Z,9Z,12Z,15Z,18Z)-3-Oxotetracosapentaenoyl-CoA => (4Z,7Z,10Z,13Z,16Z)-Docosapentaenoyl-CoA. (4Z,7Z,10Z,13Z,16Z)-Docosapentaenoyl-CoA + Acetyl-CoA <=> CoA + (6Z,9Z,12Z,15Z,18Z)-3-Oxotetracosapentaenoyl-CoA (R07953, EC 2.3.1.16, 2.3.1.176). Catalysed by acetyl-CoA acyltransferase 1: ACAA1; sterol carrier protein 2: SCP2.

## Betaine degradation, bacteria, betaine => pyruvate (module M00975, partly present)
Step 1: Betaine <=> N,N-Dimethylglycine. Reaction R13016.
Step 2: N,N-Dimethylglycine <=> Sarcosine. Reaction R01565 (DMGDH), as in step 2 of module M00974.
Step 3: Sarcosine <=> Glycine. Sarcosine + H2O + Oxygen <=> Glycine + Formaldehyde + Hydrogen peroxide (R00610, EC 1.5.3.1). Catalysed by sarcosine oxidase / L-pipecolate oxidase: PIPOX (128817262).
Step 4: Glycine <=> L-Serine. Reaction R00945 (SHMT1, SHMT2), as in step 6 of module M00532.
Step 5: L-Serine <=> Pyruvate. L-Serine <=> Pyruvate + Ammonia (R00220, EC 4.3.1.19). Catalysed by threonine dehydratase: 128811117.

## Guanine ribonucleotide degradation, GMP => Urate (module M00959, partly present)
Step 1: GMP <=> Guanosine. GMP + H2O <=> Guanosine + Orthophosphate (R01227, EC 3.1.3.5). Catalysed by 5'-nucleotidase: NT5C1B, 128808396, NT5C2, NT5M, NT5C, NT5C1A, 128820203; 5'-nucleotidase: NT5E.
Step 2: Guanosine <=> Guanine. Reaction R02147.
Step 3: Guanine <=> Xanthine. Guanine + H2O <=> Xanthine + Ammonia (R01676, EC 3.5.4.3). Catalysed by guanine deaminase: GDA (128821407).
Step 4: Xanthine <=> Urate. Reaction R02103 (XDH), as in step 7 of module M00958. Alternatively: Reaction R02107 (XDH), as in step 7 of module M00958.

## Ornithine-ammonia cycle (module M00978, partly present)
Step 1: Ammonia <=> L-Glutamine. ATP + L-Glutamate + Ammonia <=> ADP + Orthophosphate + L-Glutamine (R00253, EC 6.3.1.2). Catalysed by glutamine synthetase: GLUL (128811400), 128817770.
Step 2: L-Glutamine <=> Carbamoyl phosphate. 2 ATP + L-Glutamine + HCO3- + H2O <=> 2 ADP + Orthophosphate + L-Glutamate + Carbamoyl phosphate (R00575, EC 6.3.5.5). Catalysed by carbamoyl-phosphate synthase / aspartate carbamoyltransferase / dihydroorotase: CAD (128821155).
Step 3: Carbamoyl phosphate <=> L-Citrulline. Reaction R01398 (OTC), as in step 2 of module M00029.
Step 4: L-Citrulline <=> N-(L-Arginino)succinate. Reaction R01954 (ASS1), as in step 3 of module M00029.
Step 5: N-(L-Arginino)succinate <=> L-Arginine. Reaction R01086.
Step 6: L-Arginine <=> CO2 + Ammonia. Reaction R13308.

## Methionine degradation (module M00035, partly present)
Step 1: L-Methionine <=> S-Adenosyl-L-methionine. Orthophosphate + Diphosphate + S-Adenosyl-L-methionine <=> ATP + L-Methionine + H2O (R00177, EC 2.5.1.6). Catalysed by S-adenosylmethionine synthetase: MAT1A (128810903), MAT2B (128814842), MAT2A (128820045).
Step 2: S-Adenosyl-L-methionine <=> S-Adenosyl-L-homocysteine. S-Adenosyl-L-methionine + DNA cytosine <=> S-Adenosyl-L-homocysteine + 5-Methylcytosine in DNA (R04858, EC 2.1.1.37). Catalysed by DNA (cytosine-5)-methyltransferase 1: DNMT1 (128821324); DNA (cytosine-5)-methyltransferase 3: DNMT3A (128821135).
Step 3: S-Adenosyl-L-homocysteine <=> L-Homocysteine. S-Adenosyl-L-homocysteine + H2O <=> Adenosine + L-Homocysteine (R00192, EC 3.13.2.1). Catalysed by adenosylhomocysteinase: AHCYL2 (128808130), AHCY (128815951), AHCYL1 (128818618).
Step 4: L-Serine + L-Homocysteine <=> L-Cystathionine. Reaction R01290.

## Guanine ribonucleotide biosynthesis, IMP => GDP,GTP (module M00050, partly present)
Step 1: IMP <=> Xanthosine 5'-phosphate. Reaction R01130.
Step 2: Xanthosine 5'-phosphate <=> GMP. ATP + Xanthosine 5'-phosphate + Ammonia <=> AMP + Diphosphate + GMP (R01230, EC 6.3.5.2). Catalysed by GMP synthase (glutamine-hydrolysing): GMPS (128812071). Alternatively: ATP + Xanthosine 5'-phosphate + L-Glutamine + H2O <=> AMP + Diphosphate + GMP + L-Glutamate (R01231, EC 6.3.5.2). Catalysed by GMP synthase (glutamine-hydrolysing): GMPS.
Step 3: GMP <=> GDP. Reaction R00332.
Step 4: GDP <=> GTP. ATP + GDP <=> ADP + GTP (R00330, EC 2.7.4.6). Catalysed by nucleoside-diphosphate kinase: 128817021.

## Inositol phosphate metabolism, Ins(1,3,4,5)P4 => Ins(1,3,4)P3 => myo-inositol (module M00131, partly present)
Step 1: 1D-myo-Inositol 1,3,4,5-tetrakisphosphate <=> 1D-myo-Inositol 1,3,4-trisphosphate. 1D-myo-Inositol 1,3,4,5-tetrakisphosphate + H2O <=> 1D-myo-Inositol 1,3,4-trisphosphate + Orthophosphate (R03430, EC 3.1.3.56). Catalysed by inositol polyphosphate 5-phosphatase INPP5J/K: INPP5K (128817168).
Step 2: 1D-myo-Inositol 1,3,4-trisphosphate <=> D-myo-Inositol 3,4-bisphosphate. Reaction R03427.
Step 3: D-myo-Inositol 3,4-bisphosphate <=> 1D-myo-Inositol 3-phosphate. D-myo-Inositol 3,4-bisphosphate + H2O <=> 1D-myo-Inositol 3-phosphate + Orthophosphate (R04372, EC 3.1.3.66). Catalysed by inositol polyphosphate-4-phosphatase: INPP4A (128803108), INPP4B (128806674).
Step 4: 1D-myo-Inositol 3-phosphate <=> myo-Inositol. 1D-myo-Inositol 3-phosphate + H2O <=> myo-Inositol + Orthophosphate (R01187, EC 3.1.3.25). Catalysed by myo-inositol-1(or 4)-monophosphatase: IMPA1 (128806916), IMPA2 (128813573).

## Histidine degradation, histidine => N-formiminoglutamate => glutamate (module M00045, partly present)
Step 1: L-Histidine <=> Urocanate. L-Histidine <=> Urocanate + Ammonia (R01168, EC 4.3.1.3). Catalysed by histidine ammonia-lyase: HAL (128808038).
Step 2: Urocanate <=> 4-Imidazolone-5-propanoate. 4-Imidazolone-5-propanoate <=> Urocanate + H2O (R02914, EC 4.2.1.49). Catalysed by urocanate hydratase: UROC1 (128814132).
Step 3: 4-Imidazolone-5-propanoate <=> N-Formimino-L-glutamate. 4-Imidazolone-5-propanoate + H2O <=> N-Formimino-L-glutamate (R02288, EC 3.5.2.7). Catalysed by imidazolonepropionase: AMDHD1 (128807416).
Step 4: N-Formimino-L-glutamate <=> N-Formyl-L-glutamate. Reaction R02286.
Step 5: N-Formyl-L-glutamate <=> L-Glutamate. Reaction R00525.

## Glycine cleavage system (module M00621, partly present)
Step 1: Glycine + Lipoylprotein <=> [Protein]-S8-aminomethyldihydrolipoyllysine + CO2. Reaction R03425.
Step 2: [Protein]-S8-aminomethyldihydrolipoyllysine + Tetrahydrofolate <=> Dihydrolipoylprotein + 5,10-Methylenetetrahydrofolate + Ammonia (R04125, EC 2.1.2.10). Catalysed by glycine cleavage system T protein (aminomethyltransferase): AMT.
Step 3: Dihydrolipoylprotein <=> Lipoylprotein. Dihydrolipoylprotein + NAD+ <=> Lipoylprotein + NADH + H+ (R03815, EC 1.8.1.4). Catalysed by dihydrolipoyl dehydrogenase: DLD.
Step 4: From the substrate of step 2: Glycine + Tetrahydrofolate <=> Ammonia + 5,10-Methylenetetrahydrofolate. Reaction R01221 (DLD, AMT, GCSH), as in step 10 of module M00532.

## Galactose degradation, Leloir pathway, galactose => alpha-D-glucose-1P (module M00632, partly present)
Step 1: D-Galactose <=> alpha-D-Galactose (R10619, EC 5.1.3.3). Catalysed by aldose 1-epimerase: GALM (128804548).
Step 2: alpha-D-Galactose <=> alpha-D-Galactose 1-phosphate. ATP + alpha-D-Galactose <=> ADP + alpha-D-Galactose 1-phosphate (R01092, EC 2.7.1.6). Catalysed by galactokinase: GALK1 (128816952).
Step 3: alpha-D-Galactose 1-phosphate + UDP-glucose <=> UDP-alpha-D-galactose + D-Glucose 1-phosphate. Reaction R00955.
Step 4: UDP-alpha-D-galactose <=> UDP-glucose. UDP-glucose <=> UDP-alpha-D-galactose (R00291, EC 5.1.3.2). Catalysed by UDP-glucose 4-epimerase: GALE (128819024).

## N-glycan precursor trimming (module M00073, partly present)
Step 1: (Glc)3 (GlcNAc)2 (Man)9 (Asn)1 <=> (Glc)2 (GlcNAc)2 (Man)9 (Asn)1. H2O + G00009 <=> beta-D-Glucose + G00171 (R05979, EC 3.2.1.106). Catalysed by mannosyl-oligosaccharide glucosidase: MOGS (128806912).
Step 2: (Glc)2 (GlcNAc)2 (Man)9 (Asn)1 <=> (Glc)1 (GlcNAc)2 (Man)9 (Asn)1. Reaction R05980.
Step 3: (Glc)1 (GlcNAc)2 (Man)9 (Asn)1 <=> (GlcNAc)2 (Man)9 (Asn)1. Reaction R05981.
Step 4: (GlcNAc)2 (Man)9 (Asn)1 <=> (GlcNAc)2 (Man)8 (Asn)1. H2O + G00011 <=> D-Mannose + G10694 (R06722, EC 3.2.1.209). Catalysed by endoplasmic reticulum Man9GlcNAc2 1,2-alpha-mannosidase: MAN1B1 (128817830).
Step 5: (GlcNAc)2 (Man)8 (Asn)1 <=> (GlcNAc)2 (Man)5 (Asn)1. G10694 + 3 H2O <=> G00012 + 3 D-Mannose (R12479, EC 3.2.1.113). Catalysed by mannosyl-oligosaccharide alpha-1,2-mannosidase: MAN1A2 (128804396), MAN1A1 (128804928), MAN1C1 (128818887).

## Dermatan sulfate degradation (module M00076, partly present)
Step 1: Dermatan sulfate <=> (GalNAc)2 (GlcA)1 (LIdoA)1 (S)3. Reaction R07820.
Step 2: (GalNAc)2 (GlcA)1 (LIdoA)1 (S)3 <=> (GalNAc)2 (GlcA)1 (LIdoA)1 (S)2. G13041 + H2O <=> G13042 + Sulfate (R07821, EC 3.1.6.13). Catalysed by iduronate 2-sulfatase: IDS.
Step 3: (GalNAc)2 (GlcA)1 (LIdoA)1 (S)2 <=> (GalNAc)2 (GlcA)1 (S)2. G13042 + H2O <=> G12336 + L-Iduronic acid (R07822, EC 3.2.1.76). Catalysed by L-iduronidase: IDUA.
Step 4: (GalNAc)2 (GlcA)1 (S)2 <=> (GalNAc)2 (GlcA)1 (S)1. Reaction R07823.
Step 5: (GalNAc)2 (GlcA)1 (S)1 <=> DWA-2. G13043 + H2O <=> DWA-2 + N-Acetylgalactosamine (R07824, EC 3.2.1.35). Catalysed by hyaluronoglucosaminidase: SPAM1 (128807532), 128807596, HYAL4 (128807753), HYAL3 (128813844), HYAL2 (128814037), HYAL1 (128814038).

## Keratan sulfate degradation (module M00079, partly present)
Step 1: Keratan sulfate <=> (Gal)2 (GlcNAc)2 (S)3. Reaction R07805.
Step 2: (Gal)2 (GlcNAc)2 (S)3 <=> (Gal)2 (GlcNAc)2 (S)2. G01945 + H2O <=> G01977 + Sulfate (R07806, EC 3.1.6.4). Catalysed by N-acetylgalactosamine-6-sulfatase: GALNS (128812608).
Step 3: (Gal)2 (GlcNAc)2 (S)2 <=> (Gal)1 (GlcNAc)2 (S)2. G01977 + H2O <=> G13073 + D-Galactose (R07807, EC 3.2.1.23). Catalysed by beta-galactosidase: GLB1 (128805106).
Step 4: (Gal)1 (GlcNAc)2 (S)2 <=> (Gal)1 (GlcNAc)2 (S)1. G13073 + H2O <=> G13074 + Sulfate (R07808, EC 3.1.6.14). Catalysed by N-acetylglucosamine-6-sulfatase: GNS.
Step 5: (Gal)1 (GlcNAc)2 (S)1 <=> (Gal)1 (GlcNAc)1 (S)1. Reaction R07809.

## Molybdenum cofactor biosynthesis, GTP => molybdenum cofactor (module M00880, partly present)
Step 1: GTP <=> (8S)-3',8-Cyclo-7,8-dihydroguanosine 5'-triphosphate. Reaction R09394.
Step 2: (8S)-3',8-Cyclo-7,8-dihydroguanosine 5'-triphosphate <=> Precursor Z. Reaction R11372.
Step 3: Precursor Z <=> Molybdopterin. Precursor Z + 2 Thiocarboxy-[sulfur-carrier protein] <=> Molybdopterin + 2 Sulfur-carrier protein (R09395, EC 2.8.1.12). Catalysed by molybdopterin synthase catalytic subunit: MOCS2 (128822148).
Step 4: Molybdopterin <=> Adenylated molybdopterin. ATP + Molybdopterin <=> Diphosphate + Adenylated molybdopterin (R09726, EC 2.7.7.75). Catalysed by gephyrin: GPHN (128808763).
Step 5: Adenylated molybdopterin <=> Molybdoenzyme molybdenum cofactor. Adenylated molybdopterin + Molybdate <=> Molybdoenzyme molybdenum cofactor + AMP + H2O (R09735, EC 2.10.1.1). Catalysed by gephyrin: GPHN.

## Proline metabolism (module M00972, partly present)
Step 1: L-Ornithine <=> L-Glutamate 5-semialdehyde. L-Ornithine + 2-Oxoglutarate <=> L-Glutamate 5-semialdehyde + L-Glutamate (R00667, EC 2.6.1.13). Catalysed by ornithine--oxo-acid transaminase: OAT (128810945).
Step 2: L-Glutamate 5-semialdehyde <=> (S)-1-Pyrroline-5-carboxylate. L-Glutamate 5-semialdehyde <=> (S)-1-Pyrroline-5-carboxylate + H2O (R03314). Non-enzymatic.
Step 3: (S)-1-Pyrroline-5-carboxylate <=> L-Proline. L-Proline + NAD+ <=> (S)-1-Pyrroline-5-carboxylate + NADH + H+ (R01248, EC 1.5.1.2). Catalysed by pyrroline-5-carboxylate reductase: PYCR1 (128816943). Alternatively: L-Proline + NADP+ <=> (S)-1-Pyrroline-5-carboxylate + NADPH + H+ (R01251, EC 1.5.1.2). Catalysed by pyrroline-5-carboxylate reductase: PYCR1.
Step 4: L-Proline <=> (S)-1-Pyrroline-5-carboxylate. Reaction R01253.

## Serine biosynthesis, glycerate-3P => serine (module M00020, partly present)
Step 1: 3-Phospho-D-glycerate <=> 3-Phosphonooxypyruvate. Reaction R01513.
Step 2: 3-Phosphonooxypyruvate <=> O-Phospho-L-serine. O-Phospho-L-serine + 2-Oxoglutarate <=> 3-Phosphonooxypyruvate + L-Glutamate (R04173, EC 2.6.1.52). Catalysed by phosphoserine aminotransferase: PSAT1 (128822169).
Step 3: O-Phospho-L-serine <=> L-Serine. O-Phospho-L-serine + H2O <=> L-Serine + Orthophosphate (R00582, EC 3.1.3.3). Catalysed by phosphoserine phosphatase: PSPH (128817356).

## GABA biosynthesis, eukaryotes, putrescine => GABA (module M00135, partly present)
Step 1: Putrescine <=> N-Acetylputrescine. Reaction R01156.
Step 2: N-Acetylputrescine <=> N4-Acetylaminobutanal. N-Acetylputrescine + H2O + Oxygen <=> N4-Acetylaminobutanal + Ammonia + Hydrogen peroxide (R04025, EC 1.4.3.4). Catalysed by monoamine oxidase: MAOB (128803887), 128803902.
Step 3: N4-Acetylaminobutanal <=> 4-Acetamidobutanoate. N4-Acetylaminobutanal + NAD+ + H2O <=> 4-Acetamidobutanoate + NADH + H+ (R05050, EC 1.2.1.3). Catalysed by aldehyde dehydrogenase family 9 member A1: ALDH9A1 (128811572); aldehyde dehydrogenase family 7 member A1: ALDH7A1.
Step 4: 4-Acetamidobutanoate <=> 4-Aminobutanoate. Reaction R01987.

## Glycosaminoglycan biosynthesis, linkage tetrasaccharide (module M00057, partly present)
Step 1: [Protein]-L-serine <=> (Xyl)1 (Ser)1. UDP-D-xylose + [Protein]-L-serine <=> UDP + G00154 (R05925, EC 2.4.2.26). Catalysed by protein xylosyltransferase: XYLT1 (128815340), XYLT2 (128816844).
Step 2: (Xyl)1 (Ser)1 <=> (Gal)1 (Xyl)1 (Ser)1. UDP-D-galactose + G00154 <=> UDP + G00155 (R05926, EC 2.4.1.133). Catalysed by xylosylprotein 4-beta-galactosyltransferase: B4GALT7 (128814854).
Step 3: (Gal)1 (Xyl)1 (Ser)1 <=> (Gal)2 (Xyl)1 (Ser)1. Reaction R05927.
Step 4: (Gal)2 (Xyl)1 (Ser)1 <=> (Gal)2 (GlcA)1 (Xyl)1 (Ser)1. Reaction R05928.

## Glycosaminoglycan biosynthesis, heparan sulfate backbone (module M00059, partly present)
Step 1: (Gal)2 (GlcA)1 (Xyl)1 (Ser)1 <=> (Gal)2 (GlcA)1 (GlcNAc)1 (Xyl)1 (Ser)1. UDP-N-acetyl-D-glucosamine + G00157 <=> UDP + G00162 (R05930, EC 2.4.1.223). Catalysed by alpha-1,4-N-acetylglucosaminyltransferase EXTL2: EXTL2 (128811409).
Step 2: (Gal)2 (GlcA)1 (GlcNAc)1 (Xyl)1 (Ser)1 <=> (Gal)2 (GlcA)2 (GlcNAc)1 (Xyl)1 (Ser)1. UDP-D-glucuronate + G00162 <=> UDP + G00163 (R05935, EC 2.4.1.225). Catalysed by glucuronyl/N-acetylglucosaminyl transferase EXT1: EXT1 (128817586), EXTL1 (128819125); glucuronyl/N-acetylglucosaminyl transferase EXT2: EXT2 (128809080).
Step 3: (Gal)2 (GlcA)2 (GlcNAc)1 (Xyl)1 (Ser)1 <=> (Gal)2 (GlcA)2 (GlcNAc)2 (Xyl)1 (Ser)1. Reaction R05936.

## Glycosphingolipid biosynthesis, ganglio series, LacCer => GT3 (module M00069, partly present)
Step 1: Lactosylceramide <=> GM3. Reaction R05937.
Step 2: GM3 <=> GD3. CMP-N-acetylneuraminate + GM3 <=> CMP + GD3 (R05940, EC 2.4.3.8). Catalysed by alpha-N-acetylneuraminate alpha-2,8-sialyltransferase (sialyltransferase 8A): ST8SIA1 (128807321).
Step 3: GD3 <=> GT3. CMP-N-acetylneuraminate + GD3 <=> CMP + GT3 (R05947, EC 2.4.3.8). Catalysed by alpha-N-acetyl-neuraminate alpha-2,8-sialyltransferase (sialyltransferase 8E): ST8SIA5 (128821997); alpha-N-acetylneuraminate alpha-2,8-sialyltransferase (sialyltransferase 8A): ST8SIA1.

## Phosphatidylethanolamine (PE) biosynthesis, ethanolamine => PE (module M00092, partly present)
Step 1: Ethanolamine <=> Ethanolamine phosphate. ATP + Ethanolamine <=> ADP + Ethanolamine phosphate (R01468, EC 2.7.1.82). Catalysed by ethanolamine kinase: ETNK1 (128807320), ETNK2 (128818635); choline/ethanolamine kinase: CHKB, CHKA.
Step 2: Ethanolamine phosphate <=> CDP-ethanolamine. Reaction R02038.
Step 3: CDP-ethanolamine <=> Phosphatidylethanolamine. CDP-ethanolamine + 1,2-Diacyl-sn-glycerol <=> CMP + Phosphatidylethanolamine (R02057, EC 2.7.8.1). Catalysed by choline/ethanolamine phosphotransferase: CEPT1.

## Glycogen degradation, glycogen => glucose-6P (module M00855, partly present)
Step 1: Starch <=> D-Glucose 1-phosphate. Starch + Orthophosphate <=> Amylose + D-Glucose 1-phosphate (R02111, EC 2.4.1.1). Catalysed by glycogen debranching enzyme: AGL (128811199).
Step 2: D-Glucose 1-phosphate <=> D-Glucose 6-phosphate (R08639, EC 5.4.2.2). Catalysed by phosphoglucomutase: PGM1.

## Further reactions
* Cholesterol <=> 7alpha-Hydroxycholesterol. Cholesterol + Oxygen + [Reduced NADPH---hemoprotein reductase] <=> 7alpha-Hydroxycholesterol + [Oxidized NADPH---hemoprotein reductase] + H2O (R01463, EC 1.14.14.23). Catalysed by cholesterol 7alpha-monooxygenase: 128809133.
* 7alpha-Hydroxycholest-4-en-3-one <=> 4-Cholesten-7alpha,12alpha-diol-3-one. 7alpha-Hydroxycholest-4-en-3-one + [Reduced NADPH---hemoprotein reductase] + Oxygen <=> 4-Cholesten-7alpha,12alpha-diol-3-one + [Oxidized NADPH---hemoprotein reductase] + H2O (R04826, EC 1.14.14.139). Catalysed by sterol 12-alpha-hydroxylase: 128804748.
* (25R)-3alpha,7alpha,12alpha-Trihydroxy-5beta-cholestan-26-oyl-CoA <=> (25S)-3alpha,7alpha,12alpha-Trihydroxy-5beta-cholestan-26-oyl-CoA (R08734, EC 5.1.99.4). Catalysed by alpha-methylacyl-CoA racemase: AMACR (128822438).
* (25R)-3alpha,7alpha-Dihydroxy-5beta-cholestanoyl-CoA <=> (25S)-3alpha,7alpha-Dihydroxy-5beta-cholestanoyl-CoA (R08739, EC 5.1.99.4). Catalysed by alpha-methylacyl-CoA racemase: AMACR.
* Delta7-Avenasterol <=> 5-Dehydroavenasterol. Delta7-Avenasterol + 2 Ferrocytochrome b5 + Oxygen + 2 H+ <=> 5-Dehydroavenasterol + 2 Ferricytochrome b5 + 2 H2O (R07486, EC 1.14.19.20). Catalysed by Delta7-sterol 5-desaturase: SC5D.
* Isofucosterol <=> beta-Sitosterol. Isofucosterol + NADPH + H+ <=> beta-Sitosterol + NADP+ (R07488, EC 1.3.1.-). Catalysed by Delta24-sterol reductase: DHCR24.
* Episterol <=> 5-Dehydroepisterol. Episterol + 2 Ferrocytochrome b5 + Oxygen + 2 H+ <=> 5-Dehydroepisterol + 2 Ferricytochrome b5 + 2 H2O (R07491, EC 1.14.19.20). Catalysed by Delta7-sterol 5-desaturase: SC5D.
* 24-Methylenecholesterol <=> Campesterol. 24-Methylenecholesterol + NADPH + H+ <=> Campesterol + NADP+ (R07493, EC 1.3.1.-). Catalysed by Delta24-sterol reductase: DHCR24.
* Propanoyl-CoA <=> (S)-Methylmalonyl-CoA. ATP + Propanoyl-CoA + HCO3- <=> ADP + Orthophosphate + (S)-Methylmalonyl-CoA (R01859, EC 6.4.1.3). Catalysed by propionyl-CoA carboxylase alpha subunit: PCCA (128822774); propionyl-CoA carboxylase beta subunit: PCCB (128812464).
* OPC8-CoA <=> trans-2-Enoyl-OPC8-CoA. OPC8-CoA + FAD <=> trans-2-Enoyl-OPC8-CoA + FADH2 (R07888, EC 1.3.3.6). Catalysed by acyl-CoA oxidase: ACOX3, ACOX1.
* 3-Oxo-OPC8-CoA <=> OPC6-CoA. OPC6-CoA + Acetyl-CoA <=> CoA + 3-Oxo-OPC8-CoA (R07891, EC 2.3.1.16). Catalysed by acetyl-CoA acyltransferase 1: ACAA1.
* OPC6-CoA <=> trans-2-Enoyl-OPC6-CoA. OPC6-CoA + FAD <=> trans-2-Enoyl-OPC6-CoA + FADH2 (R07892, EC 1.3.3.6). Catalysed by acyl-CoA oxidase: ACOX3, ACOX1.
* 3-Oxo-OPC6-CoA <=> OPC4-CoA. OPC4-CoA + Acetyl-CoA <=> CoA + 3-Oxo-OPC6-CoA (R07895, EC 2.3.1.16). Catalysed by acetyl-CoA acyltransferase 1: ACAA1.
* OPC4-CoA <=> trans-2-Enoyl-OPC4-CoA. OPC4-CoA + FAD <=> trans-2-Enoyl-OPC4-CoA + FADH2 (R07896, EC 1.3.3.6). Catalysed by acyl-CoA oxidase: ACOX3, ACOX1.
* 3-Oxo-OPC4-CoA <=> (+)-7-Isojasmonic acid CoA. (+)-7-Isojasmonic acid CoA + Acetyl-CoA <=> CoA + 3-Oxo-OPC4-CoA (R07899, EC 2.3.1.16). Catalysed by acetyl-CoA acyltransferase 1: ACAA1.
* Pyruvate <=> Oxaloacetate. ATP + Pyruvate + HCO3- <=> ADP + Orthophosphate + Oxaloacetate (R00344, EC 6.4.1.1). Catalysed by pyruvate carboxylase: PC (128820956).
* Citrate <=> Acetyl-CoA. ATP + Citrate + CoA <=> ADP + Orthophosphate + Acetyl-CoA + Oxaloacetate (R00352, EC 2.3.3.8). Catalysed by ATP citrate (pro-S)-lyase: ACLY (128819830).
* 2-Oxoglutarate <=> L-Glutamate. L-Glutamate + NADP+ + H2O <=> 2-Oxoglutarate + Ammonia + NADPH + H+ (R00248, EC 1.4.1.3). Catalysed by glutamate dehydrogenase (NAD(P)+): GLUD1 (128810913).
* D-Erythrose 4-phosphate + Glycerone phosphate <=> Sedoheptulose 1,7-bisphosphate. Sedoheptulose 1,7-bisphosphate <=> Glycerone phosphate + D-Erythrose 4-phosphate (R01829, EC 4.1.2.13). Catalysed by fructose-bisphosphate aldolase, class I: ALDOA, ALDOC, 128821481.
* S-Adenosyl-L-methionine <=> S-Adenosylmethioninamine. S-Adenosyl-L-methionine + H+ <=> S-Adenosylmethioninamine + CO2 (R00178, EC 4.1.1.50). Catalysed by S-adenosylmethionine decarboxylase: AMD1 (128805461).
* S-Methyl-5-thio-D-ribulose 1-phosphate <=> 2,3-Diketo-5-methylthiopentyl-1-phosphate. S-Methyl-5-thio-D-ribulose 1-phosphate <=> 2,3-Diketo-5-methylthiopentyl-1-phosphate + H2O (R07392, EC 4.2.1.109). Catalysed by methylthioribulose-1-phosphate dehydratase: APIP (128808750).
* 2,3-Diketo-5-methylthiopentyl-1-phosphate <=> 1,2-Dihydroxy-5-(methylthio)pent-1-en-3-one. 2,3-Diketo-5-methylthiopentyl-1-phosphate + H2O <=> 1,2-Dihydroxy-5-(methylthio)pent-1-en-3-one + Orthophosphate (R07395, EC 3.1.3.77). Catalysed by enolase-phosphatase E1: ENOPH1 (128806123).
* 1,2-Dihydroxy-5-(methylthio)pent-1-en-3-one <=> 4-Methylthio-2-oxobutanoic acid. 1,2-Dihydroxy-5-(methylthio)pent-1-en-3-one + Oxygen <=> 4-Methylthio-2-oxobutanoic acid + Formate (R07364, EC 1.13.11.54). Catalysed by 1,2-dihydroxy-3-keto-5-methylthiopentene dioxygenase: ADI1 (128804535).
* 4-Methylthio-2-oxobutanoic acid <=> L-Methionine. 4-Methylthio-2-oxobutanoic acid + L-Glutamate <=> L-Methionine + 2-Oxoglutarate (R07396, EC 2.6.1.5). Catalysed by tyrosine aminotransferase: TAT.
* 3-Methyl-2-oxobutanoic acid <=> L-Valine. L-Valine + 2-Oxoglutarate <=> 3-Methyl-2-oxobutanoic acid + L-Glutamate (R01214, EC 2.6.1.42). Catalysed by branched-chain amino acid aminotransferase: BCAT1.
* (S)-3-Methyl-2-oxopentanoic acid <=> L-Isoleucine. L-Isoleucine + 2-Oxoglutarate <=> (S)-3-Methyl-2-oxopentanoic acid + L-Glutamate (R02199, EC 2.6.1.42). Catalysed by branched-chain amino acid aminotransferase: BCAT1.
* D-Glycerate <=> 2-Phospho-D-glycerate. D-Glycerate + ATP <=> 2-Phospho-D-glycerate + ADP (R08572, EC 2.7.1.165). Catalysed by glycerate 2-kinase: GLYCTK (128813793).
* L-Glutamate <=> L-Glutamyl-tRNA(Glu). tRNA(Glu) + L-Glutamate + ATP <=> L-Glutamyl-tRNA(Glu) + Diphosphate + AMP (R05578, EC 6.1.1.17). Catalysed by glutamyl-tRNA synthetase: EARS2 (128815506); bifunctional glutamyl/prolyl-tRNA synthetase: EPRS1 (128805094).
* Malonyl-[acp] methyl ester <=> 3-Ketoglutaryl-[acp] methyl ester. Malonyl-[acp] methyl ester + Malonyl-[acyl-carrier protein] <=> 3-Ketoglutaryl-[acp] methyl ester + CO2 + Acyl-carrier protein (R10115, EC 2.3.1.179). Catalysed by 3-oxoacyl-[acyl-carrier-protein] synthase II: OXSM.
* Glutaryl-[acp] methyl ester <=> 3-Ketopimeloyl-[acp] methyl ester. Glutaryl-[acp] methyl ester + Malonyl-[acyl-carrier protein] <=> 3-Ketopimeloyl-[acp] methyl ester + CO2 + Acyl-carrier protein (R10119, EC 2.3.1.179). Catalysed by 3-oxoacyl-[acyl-carrier-protein] synthase II: OXSM.
* Dodecanoyl-[acyl-carrier protein] <=> Dodecanoic acid. Dodecanoyl-[acyl-carrier protein] + H2O <=> Acyl-carrier protein + Dodecanoic acid (R04014, EC 3.1.2.21). Catalysed by medium-chain acyl-[acyl-carrier-protein] hydrolase: OLAH (128814950).
* Uridine <=> alpha-D-Ribose 1-phosphate. Uridine + Orthophosphate <=> Uracil + alpha-D-Ribose 1-phosphate (R01876, EC 2.4.2.3). Catalysed by uridine phosphorylase: UPP1 (128808218), UPP2 (128810275).
* Riboflavin <=> FMN. ATP + Riboflavin <=> ADP + FMN (R00549, EC 2.7.1.26). Catalysed by riboflavin kinase: RFK (128822226).
* FMN <=> FAD. ATP + FMN <=> Diphosphate + FAD (R00161, EC 2.7.7.2). Catalysed by FAD synthetase: FLAD1 (128820365).
* 1-Phosphatidyl-D-myo-inositol <=> (GlcNAc)1 (Ino-P)1. UDP-N-acetyl-D-glucosamine + 1-Phosphatidyl-D-myo-inositol <=> UDP + G00143 (R05916, EC 2.4.1.198). Catalysed by phosphatidylinositol N-acetylglucosaminyltransferase subunit A: PIGA (128804074); phosphatidylinositol N-acetylglucosaminyltransferase subunit H: PIGH (128808310); phosphatidylinositol N-acetylglucosaminyltransferase subunit C: PIGC (128811320); phosphatidylinositol N-acetylglucosaminyltransferase subunit Q: PIGQ (128815266); phosphatidylinositol N-acetylglucosaminyltransferase subunit P: PIGP (128803460); dolichol phosphate-mannose biosynthesis regulatory protein: DPM2 (128817713); phosphatidylinositol N-acetylglucosaminyltransferase subunit Y: PIGY (128805900).
* (GlcN)1 (Ino(acyl)-P)1 <=> (GlcN)1 (Ino(acyl)-P)1 (Man)1. Dolichyl phosphate D-mannose + G00145 <=> Dolichyl phosphate + G00146 (R05919, EC 2.4.1.-). Catalysed by GPI mannosyltransferase 1 subunit X: PIGX (128812489).
* (GlcN)1 (Ino(acyl)-P)1 (Man)1 <=> (GlcN)1 (Ino(acyl)-P)1 (Man)2. G00146 + Dolichyl phosphate D-mannose <=> G13128 + Dolichyl phosphate (R12350, EC 2.4.1.-). Catalysed by GPI mannosyltransferase 2: PIGV (128819003).
